# Ribosome - Variovorax sp. PAMC28562
KEGG pathway vax03010
Organism: Variovorax sp. PAMC28562 (Prokaryotes > Bacteria > Betaproteobacteria > Variovorax)
The steps and any description are KEGG's general ones. This genome's genes are matched to them by orthology.
Class: Genetic Information Processing > Translation

[Genes]
  H7F36_02495: 16S ribosomal RNA [K01977]
  H7F36_15535: 16S ribosomal RNA [K01977]
  H7F36_02480: 23S ribosomal RNA [K01980]
  H7F36_15550: 23S ribosomal RNA [K01980]
  rrf (H7F36_02475): (GenBank) 5S ribosomal RNA [K01985]
  rrf (H7F36_15555): (GenBank) 5S ribosomal RNA [K01985]
  rpsA (H7F36_12165): (GenBank) 30S ribosomal protein S1 [K02945]
  rpsB (H7F36_18780): (GenBank) 30S ribosomal protein S2 [K02967]
  rpsC (H7F36_06900): (GenBank) 30S ribosomal protein S3 [K02982]
  rpsD (H7F36_07685): (GenBank) 30S ribosomal protein S4 [K02986]
  rpsE (H7F36_07650): (GenBank) 30S ribosomal protein S5 [K02988]
  rpsF (H7F36_21010): (GenBank) 30S ribosomal protein S6 [K02990]
  rpsG (H7F36_06840): (GenBank) 30S ribosomal protein S7 [K02992]
  rpsH (H7F36_07635): (GenBank) 30S ribosomal protein S8 [K02994]
  rpsI (H7F36_02170): (GenBank) 30S ribosomal protein S9 [K02996]
  rpsJ (H7F36_06855): (GenBank) 30S ribosomal protein S10 [K02946]
  rpsK (H7F36_07680): (GenBank) 30S ribosomal protein S11 [K02948]
  rpsL (H7F36_06835): (GenBank) 30S ribosomal protein S12 [K02950]
  rpsM (H7F36_07675): (GenBank) 30S ribosomal protein S13 [K02952]
  rpsN (H7F36_07630): (GenBank) 30S ribosomal protein S14 [K02954]
  rpsO (H7F36_13675): (GenBank) 30S ribosomal protein S15 [K02956]
  rpsP (H7F36_21410): (GenBank) 30S ribosomal protein S16 [K02959]
  rpsQ (H7F36_06915): (GenBank) 30S ribosomal protein S17 [K02961]
  H7F36_21000: 30S ribosomal protein S18 [K02963]
  rpsS (H7F36_06890): (GenBank) 30S ribosomal protein S19 [K02965]
  rpsT (H7F36_21480): (GenBank) 30S ribosomal protein S20 [K02968]
  H7F36_13560: 30S ribosomal protein S21 [K02970]
  rplA (H7F36_02965): (GenBank) 50S ribosomal protein L1 [K02863]
  rplB (H7F36_06885): (GenBank) 50S ribosomal protein L2 [K02886]
  rplC (H7F36_06870): (GenBank) 50S ribosomal protein L3 [K02906]
  rplD (H7F36_06875): (GenBank) 50S ribosomal protein L4 [K02926]
  rplE (H7F36_07625): (GenBank) 50S ribosomal protein L5 [K02931]
  rplF (H7F36_07640): (GenBank) 50S ribosomal protein L6 [K02933]
  H7F36_20995: 50S ribosomal protein L9 [K02939]
  rplJ (H7F36_02960): (GenBank) 50S ribosomal protein L10 [K02864]
  rplK (H7F36_02970): (GenBank) 50S ribosomal protein L11 [K02867]
  rplL (H7F36_02955): (GenBank) 50S ribosomal protein L7/L12 [K02935]
  rplM (H7F36_02175): (GenBank) 50S ribosomal protein L13 [K02871]
  rplN (H7F36_07615): (GenBank) 50S ribosomal protein L14 [K02874]
  rplO (H7F36_07660): (GenBank) 50S ribosomal protein L15 [K02876]
  rplP (H7F36_06905): (GenBank) 50S ribosomal protein L16 [K02878]
  rplQ (H7F36_07695): (GenBank) 50S ribosomal protein L17 [K02879]
  rplR (H7F36_07645): (GenBank) 50S ribosomal protein L18 [K02881]
  rplS (H7F36_21395): (GenBank) 50S ribosomal protein L19 [K02884]
  rplT (H7F36_20790): (GenBank) 50S ribosomal protein L20 [K02887]
  rplU (H7F36_10320): (GenBank) 50S ribosomal protein L21 [K02888]
  rplV (H7F36_06895): (GenBank) 50S ribosomal protein L22 [K02890]
  rplW (H7F36_06880): (GenBank) 50S ribosomal protein L23 [K02892]
  rplX (H7F36_07620): (GenBank) 50S ribosomal protein L24 [K02895]
  H7F36_01275: 50S ribosomal protein L25/general stress protein Ctc [K02897]
  rpmA (H7F36_10325): (GenBank) 50S ribosomal protein L27 [K02899]
  rpmB (H7F36_00425): (GenBank) 50S ribosomal protein L28 [K02902]
  rpmC (H7F36_06910): (GenBank) 50S ribosomal protein L29 [K02904]
  rpmD (H7F36_07655): (GenBank) 50S ribosomal protein L30 [K02907]
  H7F36_15655: type B 50S ribosomal protein L31 [K02909]
  rpmF (H7F36_21835): (GenBank) 50S ribosomal protein L32 [K02911]
  rpmG (H7F36_00430): (GenBank) 50S ribosomal protein L33 [K02913]
  rpmH (H7F36_05560): (GenBank) 50S ribosomal protein L34 [K02914]
  rpmI (H7F36_20795): (GenBank) 50S ribosomal protein L35 [K02916]
  rpmJ (H7F36_07670): (GenBank) 50S ribosomal protein L36 [K02919]
